One subsystem of Bacteroides thetaiotaomicron VPI-5482 (mmundy42/cobrababel), a genome-scale metabolic model of Bacteroides thetaiotaomicron: 212 reactions and 98 genes.
The model file names no subsystems; reactions are grouped by the subsystem or pathway that their identifiers have in BiGG, VMH, KEGG or MetaCyc, so a group may be only a fragment of its pathway.

1. DM atp(c)
   ATP + H2O → ADP + H+ + phosphate  (cytosol)

2. DNA replication
   → DNA replication  (cytosol)
   Genes: 6666666.58896.peg.945 and 6666666.58896.peg.3664 and 6666666.58896.peg.4189 and 6666666.58896.peg.934 and 6666666.58896.peg.2394 and 6666666.58896.peg.1598 and 6666666.58896.peg.4072 and 6666666.58896.peg.3239 and 6666666.58896.peg.3019 and 6666666.58896.peg.2304 and 6666666.58896.peg.1717 and 6666666.58896.peg.691 and 6666666.58896.peg.1451 and 6666666.58896.peg.2943 and 6666666.58896.peg.939 and 6666666.58896.peg.3822

3. Protein biosynthesis
   → Protein biosynthesis  (cytosol)
   Genes: 6666666.58896.peg.2280 and 6666666.58896.peg.2899 and 6666666.58896.peg.2898 and 6666666.58896.peg.2903 and 6666666.58896.peg.2913 and 6666666.58896.peg.2324 and 6666666.58896.peg.3582 and 6666666.58896.peg.2901 and 6666666.58896.peg.2911 and 6666666.58896.peg.2912 and 6666666.58896.peg.1804 and 6666666.58896.peg.4126 and 6666666.58896.peg.444 and 6666666.58896.peg.4118 and (6666666.58896.peg.659 or 6666666.58896.peg.4966 or 6666666.58896.peg.4961) and 6666666.58896.peg.4602 and 6666666.58896.peg.2918 and 6666666.58896.peg.2907 and 6666666.58896.peg.3341 and 6666666.58896.peg.4130 and 6666666.58896.peg.2933 and 6666666.58896.peg.2891 and 6666666.58896.peg.1780 and 6666666.58896.peg.3453 and 6666666.58896.peg.1698 and 6666666.58896.peg.2896 and 6666666.58896.peg.4202 and 6666666.58896.peg.917 and 6666666.58896.peg.4128 and 6666666.58896.peg.2910 and 6666666.58896.peg.3957 and 6666666.58896.peg.4129 and 6666666.58896.peg.2924 and 6666666.58896.peg.963 and 6666666.58896.peg.446 and 6666666.58896.peg.4087 and 6666666.58896.peg.4600 and 6666666.58896.peg.2892 and 6666666.58896.peg.2914 and 6666666.58896.peg.2325 and (6666666.58896.peg.2906 or 6666666.58896.peg.5) and 6666666.58896.peg.2905 and 6666666.58896.peg.852 and 6666666.58896.peg.2919 and 6666666.58896.peg.3129 and 6666666.58896.peg.2909 and 6666666.58896.peg.2904 and 6666666.58896.peg.2900 and 6666666.58896.peg.2897 and 6666666.58896.peg.1964 and 6666666.58896.peg.4255 and 6666666.58896.peg.2939 and 6666666.58896.peg.4642 and 6666666.58896.peg.2925 and 6666666.58896.peg.2902 and 6666666.58896.peg.2977 and 6666666.58896.peg.2915 and 6666666.58896.peg.2908 and 6666666.58896.peg.3665 and 6666666.58896.peg.2890 and 6666666.58896.peg.2323 and 6666666.58896.peg.2923 and 6666666.58896.peg.3021 and 6666666.58896.peg.2916 and 6666666.58896.peg.2664 and 6666666.58896.peg.962 and 6666666.58896.peg.1351 and 6666666.58896.peg.2888 and 6666666.58896.peg.4601

4. RNA transcription
   → RNA transcription  (cytosol)
   Genes: 6666666.58896.peg.2113 and 6666666.58896.peg.1396 and 6666666.58896.peg.3450 and 6666666.58896.peg.2889 and 6666666.58896.peg.938 and 6666666.58896.peg.2921 and 6666666.58896.peg.3588 and 6666666.58896.peg.2922 and 6666666.58896.peg.3637

5. exchange reaction for Pyridoxine
   Pyridoxine ⇌  (extracellular)
   Genes: 6666666.58896.peg.4456

6. exchange reaction for Pyridoxal
   Pyridoxal ⇌  (extracellular)
   Genes: 6666666.58896.peg.4456

7. exchange reaction for Pyridoxamine
   Pyridoxamine ⇌  (extracellular)
   Genes: 6666666.58896.peg.4456

Boundary reactions, extracellular, leaves the system: 4-Aminobutanoate; Arsenobetaine; Cob(II)alamin; Cadmium; carbon dioxide; chromate; crotonobetaine; Cytidine; Deoxyinosine; Deoxyuridine; galactitol; D-Galacturonate; gamma-butyrobetaine; D-glucuronate; glycine betaine; Guanosine; Hg2+; Inosine; (S)-lactate; O2; Lead; Diphosphate; Hydrogen; Ammonium; indole-3-acetate; (R)-lactate; Succinate; propionate; Isobutyrate, 2-Methylpropanoate; Isovalerate, 3-Methylbutanoate; Isocaproate; phenylacetate; Alpha-mannan, yeast, has a MW of about 25000 (PMID: 5461381), equals ~ 140 mannose units. ID according to iMM904; maltotriose; chondroitin sulfate A (GalNAc4S-GlcA) proteoglycan; chondroitin sulfate B / dermatan sulfate (IdoA2S-GalNAc4S) proteoglycan; chondroitin sulfate C (GalNAc6S-GlcA) proteoglycan; Dimer GalNAc4S-GlcA; Dimer GalNAc4S-IdoA2S; Dimer GalNAc6S-GlcA; Not degradable product CSABCPASE_A/B, Gal4S-Gal-Xyl-L-Ser-protein; Not degradable product CSABCPASE_C, Gal6S-Gal-Xyl-L-Ser-protein; Dimer GalNAc-GlcA; Dimer GalNAc-IdoA; Dimer GalNAc-IdoA2S; L-iduronate; N-acetyl-D-galactosamine; Kestotetraose (3 fru, 1 glc inulin-type fructo-oligosaccharide); Kestose (2 fru, 1 glc inulin-type fructo-oligosaccharide); (S)-propane-1,2-diol; D-Glucosamine; glycogen, structure 2 (glycogenin-1,6-{7[1,4-Glc], 4[1,4-Glc]}); glycogen, structure 4 (glycogenin-1,6-{2[1,4-Glc], [1,4-Glc]}); glycogen, structure 5 (glycogenin-2[1,4-Glc]); Tyr-194 of apo-glycogenin protein (primer for glycogen synthesis); heparan sulfate proteoglycan; Product 1 HEPARL1_e, IdoA-GlcN2,6diS-GlcA-GlcN2,3,6triS; Product 2 HEPARL1_e, IdoA2S-GlcN2,6diS-IdoA2S-GlcNAc3S-GlcA-Gal-Gal-Xyl-L-Ser (protein); Product IDOURASE_HS1, GlcN2,6diS-GlcA-GlcN2,3,6triS; Product AS6TASE_HS1, GlcN2S-GlcA-GlcN2,3diS; Product AS3TASE_HS1, GlcN2S-GlcA-GlcN2S; Product GAM2STASE_HS2, GlcN-GlcA-GlcN; Product IS2TASE_HS1, IdoA-GlcN2,6diS-IdoA-GlcNAc3S-GlcA-Gal-Gal-Xyl-L-Ser (protein); Product IDOURASE_HS2, GlcN2,6diS-IdoA-GlcNAc3S-GlcA-Gal-Gal-Xyl-L-Ser (protein); Product AS6TASE_HS2, GlcN2S-IdoA-GlcNAc3S-GlcA-Gal-Gal-Xyl-L-Ser (protein); Product AS3TASE_HS2, GlcN2S-IdoA-GlcNAc-GlcA-Gal-Gal-Xyl-L-Ser (protein); Product GAM2STASE_HS3, GlcN-IdoA-GlcNAc-GlcA-Gal-Gal-Xyl-L-Ser (protein); Product GLCNACASE_HS2, GlcA-GlcNAc-IdoA-Gal-Gal-Xyl-L-Ser (protein); Product GLCAASE_HS, GlcNAc-IdoA-Gal-Gal-Xyl-L-Ser (protein); Product GLCNACASE_HS3, IdoA-Gal-Gal-Xyl-L-Ser (protein); Product IDOURASE_HS3, Gal-Gal-Xyl-L-Ser (protein); Undegradable product GALASE_HS, Xyl-L-Ser (protein); Glucosamine 2,6-sulfate; hyaluronan; hyaluronan degradation product 1; hyaluronan biosynthesis, precursor 1; Levanbiose; Levantriose; Levantetraose; T antigen (core 1); Tn antigen; Core 2; Core 3; Core 4; Core 5; Core 6; Core 7; Core 8; disialyl-T antigen; F1alpha; GlcNAc-alpha-1,4-Core 1; GlcNAc-alpha-1,4-Core 2; sialyl-T antigen; sialyl-Tn antigen; protein-linked serine or threonine residue (O-glycosylation site); Pectic galactan (potato), gal: arab-L: rmn: galur = 78: 9: 4: 9 (www.megazyme.com). Assumed to consist of 100 sugars per macromo... <Preview truncated at 128 characters>; 2-o-methylfucose (rare sugar in rhamnogalacturonan II); 2-O-methylxylose (rare sugar in rhamnogalacturonan II); D-Apiose (rare sugar in rhamnogalacturonan II); Aceric acid (3-C-carboxy-5-deoxy-l-xylose) (rare sugar in rhamnogalacturonan II); 3-Deoxy-D-manno-2-octulosonate; 3-deoxy-d-lyxo-heptulosaric acid (rare sugar in rhamnogalacturonan II); starch, structure 2 (1,6-{2[1,4-Glc], [1,4-Glc]}); Arabinotriose; Stachyose; mannotriose (beta-1,4); N,N-diacetylchitobiose; glycolaldehyde.

Boundary reactions, extracellular, both ways: Adenosine; calcium(2+); Cob(I)alamin; Citrate; Chloride; Co2+; Cu2+; 2-deoxyadenosine; Deoxycytidine; Deoxyguanosine; Fe2+; Fe3+; L-glutamate(1-); proton; Water; Hydrogen sulfide; potassium; L-lysinium(1+); magnesium; Mn2+; Sodium; Protoheme; hydrogenphosphate; L-proline; Putrescine; L-Rhamnose; sulfate; Spermidine; Thymidine; uracil; Uridine; Xanthine; aldehydo-D-xylose; Zinc; Nitrite; N-acetyl-D-glucosamine; L-cysteinylglycine; 2-Oxobutanoate; L-threonine; L-argininium(1+); L-serine; L-asparagine; Nicotinate; acetate; Formate; L-valine; L-leucine; L-tryptophan; Indole; L-phenylalanine; D-Mannose; Amylopectin, 900 repeat units; Maltose; amylose (n=300 repeat units, alpha-1,4-glc); Arabinan, polymer of 1,5-a-L-linked arabinofuranose units substituted by 1,3 or 1,2 linked branches, MW ~ 15000 Da (REF: www.meg... <Preview truncated at 128 characters>; L-arabinose; D-Galactose; Larch arabinogalactan, gal/ara 6:1, small amount of glcur, MW ~ 116000; Dextran 40, 1,6-alpha-D-Glucan; Kestopentaose (4 fru, 1 glc inulin-type fructo-oligosaccharide); D-Fructose; L-fucose; Homogalacturonan, 100 galacturonate residues. Assumed to be methylated/ acetylated in every 5th residue. Citrus HG consists of 7... <Preview truncated at 128 characters>; methanol; Chicory inulin, 30 monosaccharide units (29 fru, 1 glc) on average; Lactose; Levan, 1000 fructose units; Melibiose; N-acetylneuraminate; pectins; pullulan (n=1200 repeat units, alpha-1,4 and alph-1,6 bounds); Raffinose; Potato rhamnogalacturonan I, MW assumed ~200000, 62 galur, 20 rmn, 12 gal, 3 arab-L, 1 xyl-D (www.megazyme.com, PMID: 16661590); Wine rhamnogalacturonan II, MW ~ 5-10 kDa, 37% galur, 16% rmn, 3% fuc-L, 11% arab-L, 6% gal, 5% glcur, 4% 2omfuc, 3% 2omxyl, 6% ... <Preview truncated at 128 characters>; D-ribose; starch, structure 1 (1,6-{7[1,4-Glc], 4[1,4-Glc]}); Sucrose; Trehalose; Biotin; laurate; tetradecanoate (n-C14:0); Hexadecanoate (n-C16:0); octadecanoate (n-C18:0); Ubiquinone-8.

Boundary reactions, cytosol, leaves the system: Produced biomass; 5-Deoxyadenosine; S-Adenosyl-4-methylthio-2-oxobutanoate; 4-Hydroxy-benzyl alcohol; Biotin; cardiolipin (tetraoctadecanoyl, n-C18:0); cardiolipin (14-methyl-hexadecanoyl, anteiso-C17); cardiolipin (15-methyl-hexadecanoyl, iso-C17); KDO(2)-lipid IV(A) with laurate; teichuronic acid (GlcA + GalNac, 45 repeating unit); 5-Methylthio-D-ribose.

Boundary reactions, cytosol, both ways: Sulfur; Reduced glutathione.

Subsystem: Exchange/demand reaction